ZS_bin_24_pep (JianfengLiu1/Biohydrogen_GEMs_iMeta): Tyrosine, Tryptophan, and Phenylalanine Metabolism
Organism: an organism or community that the file does not name
17 reactions and 11 genes.
The model file names no subsystems; reactions are grouped by the subsystem or pathway that their identifiers have in BiGG, VMH, KEGG or MetaCyc, so a group may be only a fragment of its pathway.

1. 3-deoxy-D-arabino-heptulosonate 7-phosphate synthetase, EC 2.5.1.54
   D-Erythrose 4-phosphate + H2O + Phosphoenolpyruvate => 2-Dehydro-3-deoxy-D-arabino-heptonate 7-phosphate + Phosphate  (cytosol)
   Genes: ZS_bin_24_GM000965

2. 3-dehydroquinate dehydratase, irreversible, EC 4.2.1.10
   3-Dehydroquinate => 3-Dehydroshikimate + H2O  (cytosol)
   Genes: ZS_bin_24_GM000851 or ZS_bin_24_GM000960

3. Shikimate dehydrogenase, EC 1.1.1.25, 1.1.1.282
   3-Dehydroshikimate + H+ + NADPH <=> NADP+ + Shikimate  (cytosol)

4. Shikimate kinase, EC 2.7.1.71
   ATP + Shikimate => ADP + H+ + Shikimate 5-phosphate  (cytosol)
   Genes: ZS_bin_24_GM000847

5. 3-phosphoshikimate 1-carboxyvinyltransferase, EC 2.5.1.19
   Phosphoenolpyruvate + Shikimate 5-phosphate <=> 5-O-(1-Carboxyvinyl)-3-phosphoshikimate + Phosphate  (cytosol)
   Genes: ZS_bin_24_GM000963

6. Chorismate synthase, EC 4.2.3.5
   5-O-(1-Carboxyvinyl)-3-phosphoshikimate => Chorismate + Phosphate  (cytosol)
   Genes: ZS_bin_24_GM000962

7. Chorismate mutase, EC 5.4.99.5
   Chorismate => Prephenate  (cytosol)
   Genes: ZS_bin_24_GM000961 or ZS_bin_24_GM000965

8. Prephenate dehydrogenase, EC 1.3.1.12
   NAD+ + Prephenate => 3-(4-Hydroxyphenyl)pyruvate + CO2 + NADH  (cytosol)
   Genes: ZS_bin_24_GM000964

9. Tyrosine transaminase, EC 2.6.1.1, 2.6.1.5, 2.6.1.57, 2.6.1.9
   2-Oxoglutarate + L-Tyrosine <=> 3-(4-Hydroxyphenyl)pyruvate + L-Glutamate  (cytosol)
   Genes: ZS_bin_24_GM000772 or ZS_bin_24_GM000774

10. Tyrosine transaminase  irreversible, EC 2.6.1.1, 2.6.1.5, 2.6.1.57, 2.6.1.9
   3-(4-Hydroxyphenyl)pyruvate + L-Glutamate => 2-Oxoglutarate + L-Tyrosine  (cytosol)
   Genes: ZS_bin_24_GM000772

11. Phenylalanine transaminase, EC 2.6.1.1, 2.6.1.5, 2.6.1.57, 2.6.1.9
   2-Oxoglutarate + L-Phenylalanine <=> L-Glutamate + Phenylpyruvate  (cytosol)
   Genes: ZS_bin_24_GM000772 or ZS_bin_24_GM000774

12. Prephenate dehydratase, EC 4.2.1.51, 4.2.1.91
   H+ + Prephenate => CO2 + H2O + Phenylpyruvate  (cytosol)
   Genes: ZS_bin_24_GM000961

13. Tryptophan synthase (indole), EC 4.2.1.122, 4.2.1.20
   Indole + L-Serine => H2O + L-Tryptophan  (cytosol)
   Genes: ZS_bin_24_GM000682

14. Anthranilate phosphoribosyltransferase, EC 2.4.2.18
   Anthranilate + 5-Phospho-alpha-D-ribose 1-diphosphate => N-(5-Phospho-D-ribosyl)anthranilate + Diphosphate  (cytosol)

15. Phosphoribosylanthranilate isomerase (irreversible), EC 5.3.1.24
   N-(5-Phospho-D-ribosyl)anthranilate => 1-(2-Carboxyphenylamino)-1-deoxy-D-ribulose 5-phosphate  (cytosol)

16. Indole-3-glycerol-phosphate synthase, EC 4.1.1.48
   1-(2-Carboxyphenylamino)-1-deoxy-D-ribulose 5-phosphate + H+ => C'-(3-Indolyl)-glycerol 3-phosphate + CO2 + H2O  (cytosol)

17. Tryptophan synthase (indoleglycerol phosphate), EC 4.2.1.20
   C'-(3-Indolyl)-glycerol 3-phosphate + L-Serine => Glyceraldehyde 3-phosphate + H2O + L-Tryptophan  (cytosol)

Genes: ZS_bin_24_GM000961, ZS_bin_24_GM000965, ZS_bin_24_GM000962, ZS_bin_24_GM000851, ZS_bin_24_GM000960, ZS_bin_24_GM000772, ZS_bin_24_GM000774, ZS_bin_24_GM000964, ZS_bin_24_GM000963, ZS_bin_24_GM000847, ZS_bin_24_GM000682